One subsystem of Gut microbiome atlas model msp_0129, a genome-scale metabolic model of [Clostridium] sp. CAG:58 (metagenomic species pangenome msp_0129): 12 reactions.
The model file names no subsystems; reactions are grouped by the subsystem or pathway that their identifiers have in BiGG, VMH, KEGG or MetaCyc, so a group may be only a fragment of its pathway.

1. rxn00735, EC 1.1.1.85
   NADH + CO2 + 2-Oxobutyrate <=> NAD + D-erythro-3-Methylmalate  (cytosol)

2. rxn02751
   H2O + Citraconate <=> D-erythro-3-Methylmalate  (cytosol)

3. 3-Carboxy-3-hydroxy-4-methylpentanoate 3-methyl-2-oxobutanoate-lyase, EC 2.3.3.13, 4.1.3.12
   H2O + Acetyl-CoA + 3-Methyl-2-oxobutanoate => CoA + H+ + 2-Isopropylmalate  (cytosol)

4. 2-Isopropylmalate hydro-lyase, EC 4.2.1.33
   2-Isopropylmalate <=> H2O + 2-Isopropylmaleate  (cytosol)

5. 3-Isopropylmalate hydro-lyase, EC 4.2.1.33
   3-Isopropylmalate <=> H2O + 2-Isopropylmaleate  (cytosol)

6. (R)-2-Methylmalate hydro-lyase, EC 4.2.1.35
   D-Citramalate <=> H2O + Citraconate  (cytosol)

7. 3-Isopropylmalate:NAD+ oxidoreductase, EC 1.1.1.85
   NAD + 3-Isopropylmalate <=> NADH + H+ + 2-isopropyl-3-oxosuccinate  (cytosol)

8. (R)-2,3-Dihydroxy-3-methylbutanoate:NADP+ oxidoreductase, EC 1.1.1.86
   NADPH + H+ + 2-Oxo-3-hydroxyisovalerate => NADP + 2,3-Dihydroxy-isovalerate  (cytosol)

9. 2-aceto-2-hydroxybutanoate synthase, EC 4.1.3.18
   Pyruvate + H+ + 2-Oxobutyrate => CO2 + 2-Aceto-2-hydroxybutanoate  (cytosol)

10. (S)-2-Aceto-2-hydroxybutanoate:NADP+ oxidoreductase (isomerizing), EC 1.1.1.86, 5.4.99.3
   2-Aceto-2-hydroxybutanoate <=> (R)-3-Hydroxy-3-methyl-2-oxopentanoate  (cytosol)

11. (R)-2,3-Dihydroxy-3-methylpentanoate:NADP+ oxidoreductase, EC 1.1.1.86
   NADPH + H+ + (R)-3-Hydroxy-3-methyl-2-oxopentanoate => NADP + 2,3-Dihydroxy-3-methylvalerate  (cytosol)

12. (R)-2,3-Dihydroxy-3-methylpentanoate hydro-lyase, EC 4.2.1.9
   2,3-Dihydroxy-3-methylvalerate => H2O + 3MOP  (cytosol)

Subsystem: Valine, leucine and isoleucine biosynthesis